"Lysine biosynthesis" in an organism or community that the file does not name
Subsystem of iPfu, Genome-scale metabolic model of Pyrococcus furiosus Strain DSM 3638 (zhanglab/GEM-iPfu), a genome-scale metabolic model of an organism or community that the file does not name. It holds 10 reactions and 15 genes.

- NAD + Homoisocitrate ⇌ NADH + CO2 + Proton (H+) + 2-Oxoadipate in the cytosol. Homoisocitrate dehydrogenase (HDH) (EC 1.1.1.286), encoded by PF0940. PMID 15845397, 17767731. "the ortholog gene in P. horikoshii (PH1722) encodes a bifunctional isocitrate-homoisocitrate dehydrogenase (ec 1.1.1.286), supported by pmid:15845397, which have 0.37 similarity for PF0940. But PF0940 is annotated by KO as the mono function of ec 1.1.1.85. Here added the reaction of ec 1.1.1.286."
- NADPH + Proton (H+) + LysW-gamma-L-alpha-aminoadipyl 6-phosphate ⇌ NADP + Phosphate + LysW-gamma-L-alpha-aminoadipate 6-semialdehyde in the cytosol. LysW-gamma-L-alpha-aminoadipate 6-semialdehyde:NADP+ 6-oxidoreductase (LysY) (EC 1.2.1.-), encoded by PF1683. PMID 27566549.
- L-Glutamic acid (Glu-L) + LysW-gamma-L-alpha-aminoadipate 6-semialdehyde ⇌ 2-Oxoglutarate (Akg) + LysW-gamma-L-lysine in the cytosol. LysW-gamma-L-lysine:2-oxoglutarate 6-aminotransferase (LysJ) (EC 2.6.1.-), encoded by PF1685. PMID 27566549.
- H2O + Acetyl-CoA (AcCoA) + 2-Oxoglutarate (Akg) ⇌ Coenzyme A (CoA) + (R)-2-Hydroxybutane-1,2,4-tricarboxylate in the cytosol. Homocitrate synthase (LysS) (EC 2.3.3.14), encoded by PF0941 or PF0937 or PF1678. PMID 17767731. "share the enzyme in both Lysine and Leucine biosynthesis."
- (R)-2-Hydroxybutane-1,2,4-tricarboxylate ⇌ H2O + cis-Homoaconitate in the cytosol. Homoisocitrate hydrolyase (LysT) (EC 4.2.1.-), encoded by (PF1680 and PF1679) or (PF0939 and PF0938). PMID 17767731. "first step of two-step reaction (see R09720, R03444+R04371); share the enzyme in both Lysine and Leucine biosynthesis."
- Homoisocitrate ⇌ H2O + cis-Homoaconitate in the cytosol. Homoisocitrate hydrolyase (LysU) (EC 4.2.1.36), encoded by (PF1680 and PF1679) or (PF0939 and PF0938). PMID 17767731. "second step of two-step reaction (see R09720, R03444+R04371); share the enzyme in both Lysine and Leucine biosynthesis."
- 2-Oxoglutarate (Akg) + L-2-Aminoadipate ⇌ L-Glutamic acid (Glu-L) + 2-Oxoadipate in the cytosol. L-2-aminoadipate:2-oxoglutarate aminotransferase (EC 2.6.1.39), encoded by PF0121. "This gene is the same as BcAT and AroAT I that supported by literature. But this reaction is required for the Lysine biosynthesis."
- H2O + LysW-gamma-L-lysine ⇌ L-Lysine (lys-L) + alpha-Aminoadipate carrier protein LysW in the cytosol. LysW-gamma-L-lysine carboxypeptidase (LysK), encoded by PF1686. PMID 27566549.
- ATP + L-2-Aminoadipate + alpha-Aminoadipate carrier protein LysW ⇌ ADP + Phosphate + LysW-gamma-L-alpha-aminoadipate in the cytosol. LysW:L-2-aminoadipate ligase (LysX) (EC 6.3.2.43), encoded by PF1682 or PF0209. PMID 27566549. "PF0209 and PF1682 are homologs, with high similarity 65.81%."
- ATP + LysW-gamma-L-alpha-aminoadipate ⇌ ADP + LysW-gamma-L-alpha-aminoadipyl 6-phosphate in the cytosol. ATP:LysW-gamma-L-alpha-aminoadipate 6-phosphotransferase (LysZ) (EC 2.7.2.-), encoded by PF1684. PMID 27566549.

Genes: PF0941, PF0937, PF1678, PF0940, PF0121, PF1680, PF1679, PF0939, PF0938, PF1682, PF0209, PF1684, PF1683, PF1685, PF1686